# Metabolic pathways - Paraperibacillus esterisolvens (part 1 of 4)
KEGG pathway pest01100
Organism: Paraperibacillus esterisolvens (Prokaryotes > Bacteria > Bacilli > Paraperibacillus)
Derived from the reference map by orthology, which does not show that the pathway is active here.
Only part of this genome's gene assignments is listed here.
Class: Pathway map

## Fatty acid biosynthesis, elongation (module M00083, complete in this genome)
(1) Acetyl-[acyl-carrier protein] + Malonyl-[acyl-carrier protein] <=> Acetoacetyl-[acp]. Acetyl-[acyl-carrier protein] + Malonyl-[acyl-carrier protein] <=> Acetoacetyl-[acp] + CO2 + Acyl-carrier protein (R04355, EC 2.3.1.179). Catalysed by 3-oxoacyl-[acyl-carrier-protein] synthase II: fabF (V1501_05425).
(2) Acetoacetyl-[acp] <=> (3R)-3-Hydroxybutanoyl-[acyl-carrier protein]. Reaction R04533.
(3) (3R)-3-Hydroxybutanoyl-[acyl-carrier protein] <=> But-2-enoyl-[acyl-carrier protein]. Reaction R04428.
(4) But-2-enoyl-[acyl-carrier protein] <=> Butyryl-[acp]. Butyryl-[acp] + NAD+ <=> But-2-enoyl-[acyl-carrier protein] + NADH + H+ (R04429, EC 1.3.1.9). Catalysed by enoyl-[acyl-carrier protein] reductase I: fabI (V1501_05555). Alternatively: Butyryl-[acp] + NADP+ <=> But-2-enoyl-[acyl-carrier protein] + NADPH + H+ (R04430, EC 1.3.1.10, 1.3.1.104). Catalysed by enoyl-[acyl-carrier protein] reductase I: fabI; enoyl-[acyl-carrier protein] reductase III: fabL (V1501_04110).
(5) Butyryl-[acp] + Malonyl-[acyl-carrier protein] <=> 3-Oxohexanoyl-[acp]. Butyryl-[acp] + Malonyl-[acyl-carrier protein] <=> 3-Oxohexanoyl-[acp] + CO2 + Acyl-carrier protein (R04952, EC 2.3.1.179). Catalysed by 3-oxoacyl-[acyl-carrier-protein] synthase II: fabF.
(6) 3-Oxohexanoyl-[acp] <=> (3R)-3-Hydroxyhexanoyl-[acyl-carrier protein]. Reaction R04953.
(7) (3R)-3-Hydroxyhexanoyl-[acyl-carrier protein] <=> trans-Hex-2-enoyl-[acp]. Reaction R04954.
(8) trans-Hex-2-enoyl-[acp] <=> Hexanoyl-[acp]. Hexanoyl-[acp] + NAD+ <=> trans-Hex-2-enoyl-[acp] + NADH + H+ (R04955, EC 1.3.1.9). Catalysed by enoyl-[acyl-carrier protein] reductase I: fabI. Alternatively: Hexanoyl-[acp] + NADP+ <=> trans-Hex-2-enoyl-[acp] + NADPH + H+ (R04956, EC 1.3.1.10, 1.3.1.104). Catalysed by enoyl-[acyl-carrier protein] reductase I: fabI; enoyl-[acyl-carrier protein] reductase III: fabL.
(9) Hexanoyl-[acp] + Malonyl-[acyl-carrier protein] <=> 3-Oxooctanoyl-[acp]. Hexanoyl-[acp] + Malonyl-[acyl-carrier protein] <=> 3-Oxooctanoyl-[acp] + CO2 + Acyl-carrier protein (R04957, EC 2.3.1.179). Catalysed by 3-oxoacyl-[acyl-carrier-protein] synthase II: fabF.
(10) 3-Oxooctanoyl-[acp] <=> (3R)-3-Hydroxyoctanoyl-[acyl-carrier protein]. Reaction R04536.
(11) (3R)-3-Hydroxyoctanoyl-[acyl-carrier protein] <=> trans-Oct-2-enoyl-[acp]. Reaction R04537.
(12) trans-Oct-2-enoyl-[acp] <=> Octanoyl-[acp]. Octanoyl-[acp] + NAD+ <=> trans-Oct-2-enoyl-[acp] + NADH + H+ (R04958, EC 1.3.1.9). Catalysed by enoyl-[acyl-carrier protein] reductase I: fabI. Alternatively: Octanoyl-[acp] + NADP+ <=> trans-Oct-2-enoyl-[acp] + NADPH + H+ (R04959, EC 1.3.1.10, 1.3.1.104). Catalysed by enoyl-[acyl-carrier protein] reductase I: fabI; enoyl-[acyl-carrier protein] reductase III: fabL.
(13) Octanoyl-[acp] + Malonyl-[acyl-carrier protein] <=> 3-Oxodecanoyl-[acp]. Octanoyl-[acp] + Malonyl-[acyl-carrier protein] <=> 3-Oxodecanoyl-[acp] + CO2 + Acyl-carrier protein (R04960, EC 2.3.1.179). Catalysed by 3-oxoacyl-[acyl-carrier-protein] synthase II: fabF.
(14) 3-Oxodecanoyl-[acp] <=> (3R)-3-Hydroxydecanoyl-[acyl-carrier protein]. Reaction R04534.
(15) (3R)-3-Hydroxydecanoyl-[acyl-carrier protein] <=> trans-Dec-2-enoyl-[acp]. Reaction R04535.
(16) trans-Dec-2-enoyl-[acp] <=> Decanoyl-[acp]. Decanoyl-[acp] + NAD+ <=> trans-Dec-2-enoyl-[acp] + NADH + H+ (R04961, EC 1.3.1.9). Catalysed by enoyl-[acyl-carrier protein] reductase I: fabI. Alternatively: Decanoyl-[acp] + NADP+ <=> trans-Dec-2-enoyl-[acp] + NADPH + H+ (R04962, EC 1.3.1.10, 1.3.1.104). Catalysed by enoyl-[acyl-carrier protein] reductase I: fabI; enoyl-[acyl-carrier protein] reductase III: fabL.
(17) Decanoyl-[acp] + Malonyl-[acyl-carrier protein] <=> 3-Oxododecanoyl-[acp]. Decanoyl-[acp] + Malonyl-[acyl-carrier protein] <=> 3-Oxododecanoyl-[acp] + CO2 + Acyl-carrier protein (R04963, EC 2.3.1.179). Catalysed by 3-oxoacyl-[acyl-carrier-protein] synthase II: fabF.
(18) 3-Oxododecanoyl-[acp] <=> (3R)-3-Hydroxydodecanoyl-[acyl-carrier protein]. Reaction R04964.
(19) (3R)-3-Hydroxydodecanoyl-[acyl-carrier protein] <=> trans-Dodec-2-enoyl-[acp]. Reaction R04965.
(20) trans-Dodec-2-enoyl-[acp] <=> Dodecanoyl-[acyl-carrier protein]. Dodecanoyl-[acyl-carrier protein] + NAD+ <=> trans-Dodec-2-enoyl-[acp] + NADH + H+ (R04724, EC 1.3.1.9). Catalysed by enoyl-[acyl-carrier protein] reductase I: fabI. Alternatively: Dodecanoyl-[acyl-carrier protein] + NADP+ <=> trans-Dodec-2-enoyl-[acp] + NADPH + H+ (R04725, EC 1.3.1.10, 1.3.1.104). Catalysed by enoyl-[acyl-carrier protein] reductase I: fabI; enoyl-[acyl-carrier protein] reductase III: fabL.
(21) Dodecanoyl-[acyl-carrier protein] + Malonyl-[acyl-carrier protein] <=> 3-Oxotetradecanoyl-[acp]. Dodecanoyl-[acyl-carrier protein] + Malonyl-[acyl-carrier protein] <=> 3-Oxotetradecanoyl-[acp] + CO2 + Acyl-carrier protein (R04726, EC 2.3.1.179). Catalysed by 3-oxoacyl-[acyl-carrier-protein] synthase II: fabF.
(22) 3-Oxotetradecanoyl-[acp] <=> (3R)-3-Hydroxytetradecanoyl-[acyl-carrier protein]. Reaction R04566.
(23) (3R)-3-Hydroxytetradecanoyl-[acyl-carrier protein] <=> trans-Tetradec-2-enoyl-[acp]. Reaction R04568.
(24) trans-Tetradec-2-enoyl-[acp] <=> Tetradecanoyl-[acp]. Tetradecanoyl-[acp] + NAD+ <=> trans-Tetradec-2-enoyl-[acp] + NADH + H+ (R04966, EC 1.3.1.9). Catalysed by enoyl-[acyl-carrier protein] reductase I: fabI. Alternatively: Tetradecanoyl-[acp] + NADP+ <=> trans-Tetradec-2-enoyl-[acp] + NADPH + H+ (R04967, EC 1.3.1.10, 1.3.1.104). Catalysed by enoyl-[acyl-carrier protein] reductase I: fabI; enoyl-[acyl-carrier protein] reductase III: fabL.
(25) Tetradecanoyl-[acp] + Malonyl-[acyl-carrier protein] <=> 3-Oxohexadecanoyl-[acp]. Tetradecanoyl-[acp] + Malonyl-[acyl-carrier protein] <=> 3-Oxohexadecanoyl-[acp] + CO2 + Acyl-carrier protein (R04968, EC 2.3.1.179). Catalysed by 3-oxoacyl-[acyl-carrier-protein] synthase II: fabF.
(26) 3-Oxohexadecanoyl-[acp] <=> (3R)-3-Hydroxypalmitoyl-[acyl-carrier protein]. Reaction R04543.
(27) (3R)-3-Hydroxypalmitoyl-[acyl-carrier protein] <=> trans-Hexadec-2-enoyl-[acp]. Reaction R04544.
(28) trans-Hexadec-2-enoyl-[acp] <=> Hexadecanoyl-[acp]. Hexadecanoyl-[acp] + NAD+ <=> trans-Hexadec-2-enoyl-[acp] + NADH + H+ (R04969, EC 1.3.1.9). Catalysed by enoyl-[acyl-carrier protein] reductase I: fabI. Alternatively: Hexadecanoyl-[acp] + NADP+ <=> trans-Hexadec-2-enoyl-[acp] + NADPH + H+ (R04970, EC 1.3.1.10, 1.3.1.104). Catalysed by enoyl-[acyl-carrier protein] reductase I: fabI; enoyl-[acyl-carrier protein] reductase III: fabL.

## beta-Oxidation (module M00087, complete in this genome)
(1) Palmitoyl-CoA <=> trans-Hexadec-2-enoyl-CoA. Palmitoyl-CoA + FAD <=> trans-Hexadec-2-enoyl-CoA + FADH2 (R01279, EC 1.3.8.7). Catalysed by acyl-CoA dehydrogenase: V1501_09405, V1501_09460.
(2) trans-Hexadec-2-enoyl-CoA <=> (S)-3-Hydroxyhexadecanoyl-CoA. Reaction R04738.
(3) (S)-3-Hydroxyhexadecanoyl-CoA <=> 3-Oxopalmitoyl-CoA. Reaction R04737.
(4) 3-Oxopalmitoyl-CoA <=> Tetradecanoyl-CoA + Acetyl-CoA. Tetradecanoyl-CoA + Acetyl-CoA <=> CoA + 3-Oxopalmitoyl-CoA (R03991, EC 2.3.1.16). Catalysed by acetyl-CoA acyltransferase: V1501_12500.
(5) Tetradecanoyl-CoA <=> trans-Tetradec-2-enoyl-CoA. Tetradecanoyl-CoA + FAD <=> trans-Tetradec-2-enoyl-CoA + FADH2 (R03990, EC 1.3.8.7). Catalysed by acyl-CoA dehydrogenase: V1501_09405, V1501_09460.
(6) trans-Tetradec-2-enoyl-CoA <=> (S)-3-Hydroxytetradecanoyl-CoA. Reaction R04740.
(7) (S)-3-Hydroxytetradecanoyl-CoA <=> 3-Oxotetradecanoyl-CoA. Reaction R04739.
(8) 3-Oxotetradecanoyl-CoA <=> Lauroyl-CoA + Acetyl-CoA. Lauroyl-CoA + Acetyl-CoA <=> CoA + 3-Oxotetradecanoyl-CoA (R03858, EC 2.3.1.16). Catalysed by acetyl-CoA acyltransferase: V1501_12500.
(9) Lauroyl-CoA <=> 2-trans-Dodecenoyl-CoA. Lauroyl-CoA + FAD <=> 2-trans-Dodecenoyl-CoA + FADH2 (R03857, EC 1.3.8.7). Catalysed by acyl-CoA dehydrogenase: V1501_09405, V1501_09460.
(10) 2-trans-Dodecenoyl-CoA <=> (S)-3-Hydroxydodecanoyl-CoA. Reaction R04170.
(11) (S)-3-Hydroxydodecanoyl-CoA <=> 3-Oxododecanoyl-CoA. Reaction R04741.
(12) 3-Oxododecanoyl-CoA <=> Decanoyl-CoA + Acetyl-CoA. Decanoyl-CoA + Acetyl-CoA <=> CoA + 3-Oxododecanoyl-CoA (R04742, EC 2.3.1.16). Catalysed by acetyl-CoA acyltransferase: V1501_12500.
(13) Decanoyl-CoA <=> trans-Dec-2-enoyl-CoA. Decanoyl-CoA + FAD <=> trans-Dec-2-enoyl-CoA + FADH2 (R04754, EC 1.3.8.7). Catalysed by acyl-CoA dehydrogenase: V1501_09405, V1501_09460.
(14) trans-Dec-2-enoyl-CoA <=> (S)-Hydroxydecanoyl-CoA. Reaction R04744.
(15) (S)-Hydroxydecanoyl-CoA <=> 3-Oxodecanoyl-CoA. Reaction R04743.
(16) 3-Oxodecanoyl-CoA <=> Octanoyl-CoA + Acetyl-CoA. Octanoyl-CoA + Acetyl-CoA <=> CoA + 3-Oxodecanoyl-CoA (R03778, EC 2.3.1.16). Catalysed by acetyl-CoA acyltransferase: V1501_12500.
(17) Octanoyl-CoA <=> trans-Oct-2-enoyl-CoA. Octanoyl-CoA + FAD <=> trans-Oct-2-enoyl-CoA + FADH2 (R03777, EC 1.3.8.7). Catalysed by acyl-CoA dehydrogenase: V1501_09405, V1501_09460.
(18) trans-Oct-2-enoyl-CoA <=> (S)-3-Hydroxyoctanoyl-CoA. Reaction R04746.
(19) (S)-3-Hydroxyoctanoyl-CoA <=> 3-Oxooctanoyl-CoA. Reaction R04745.
(20) 3-Oxooctanoyl-CoA <=> Hexanoyl-CoA + Acetyl-CoA. Hexanoyl-CoA + Acetyl-CoA <=> CoA + 3-Oxooctanoyl-CoA (R04747, EC 2.3.1.16). Catalysed by acetyl-CoA acyltransferase: V1501_12500.
(21) Hexanoyl-CoA <=> trans-Hex-2-enoyl-CoA. Hexanoyl-CoA + FAD <=> trans-Hex-2-enoyl-CoA + FADH2 (R04751, EC 1.3.8.7). Catalysed by acyl-CoA dehydrogenase: V1501_09405, V1501_09460.
(22) trans-Hex-2-enoyl-CoA <=> (S)-Hydroxyhexanoyl-CoA. Reaction R04749.
(23) (S)-Hydroxyhexanoyl-CoA <=> 3-Oxohexanoyl-CoA. Reaction R04748.
(24) 3-Oxohexanoyl-CoA <=> Butanoyl-CoA + Acetyl-CoA. Acetyl-CoA + Butanoyl-CoA <=> CoA + 3-Oxohexanoyl-CoA (R01177, EC 2.3.1.16). Catalysed by acetyl-CoA acyltransferase: V1501_12500.
(25) Butanoyl-CoA <=> Crotonoyl-CoA. Butanoyl-CoA + FAD <=> FADH2 + Crotonoyl-CoA (R01175, EC 1.3.8.7). Catalysed by acyl-CoA dehydrogenase: V1501_09405, V1501_09460.
(26) Crotonoyl-CoA <=> (S)-3-Hydroxybutanoyl-CoA. Reaction R03026.
(27) (S)-3-Hydroxybutanoyl-CoA <=> Acetoacetyl-CoA. Reaction R01975.
(28) Acetoacetyl-CoA <=> Acetyl-CoA. 2 Acetyl-CoA <=> CoA + Acetoacetyl-CoA (R00238, EC 2.3.1.16). Catalysed by acetyl-CoA acyltransferase: V1501_12500.

## De novo purine biosynthesis, PRPP + glutamine => IMP (module M00048, complete in this genome)
(1) 5-Phospho-alpha-D-ribose 1-diphosphate + L-Glutamine <=> 5-Phosphoribosylamine. 5-Phosphoribosylamine + Diphosphate + L-Glutamate <=> L-Glutamine + 5-Phospho-alpha-D-ribose 1-diphosphate + H2O (R01072, EC 2.4.2.14). Catalysed by amidophosphoribosyltransferase: purF (V1501_02050).
(2) 5-Phosphoribosylamine <=> 5'-Phosphoribosylglycinamide. ATP + 5-Phosphoribosylamine + Glycine <=> ADP + Orthophosphate + 5'-Phosphoribosylglycinamide (R04144, EC 6.3.4.13). Catalysed by phosphoribosylamine---glycine ligase: purD (V1501_02070).
(3) 5'-Phosphoribosylglycinamide <=> 5'-Phosphoribosyl-N-formylglycinamide. 10-Formyltetrahydrofolate + 5'-Phosphoribosylglycinamide <=> Tetrahydrofolate + 5'-Phosphoribosyl-N-formylglycinamide (R04325, EC 2.1.2.2). Catalysed by phosphoribosylglycinamide formyltransferase 1: purN (V1501_02060).
(4) 5'-Phosphoribosyl-N-formylglycinamide <=> 2-(Formamido)-N1-(5'-phosphoribosyl)acetamidine. ATP + 5'-Phosphoribosyl-N-formylglycinamide + L-Glutamine + H2O <=> ADP + Orthophosphate + 2-(Formamido)-N1-(5'-phosphoribosyl)acetamidine + L-Glutamate (R04463, EC 6.3.5.3). Catalysed by phosphoribosylformylglycinamidine synthase subunit PurS: purS (V1501_02035); phosphoribosylformylglycinamidine synthase subunit PurQ / glutaminase: purQ (V1501_02040); phosphoribosylformylglycinamidine synthase subunit PurL: purL (V1501_02045).
(5) 2-(Formamido)-N1-(5'-phosphoribosyl)acetamidine <=> Aminoimidazole ribotide. ATP + 2-(Formamido)-N1-(5'-phosphoribosyl)acetamidine <=> ADP + Orthophosphate + Aminoimidazole ribotide (R04208, EC 6.3.3.1). Catalysed by phosphoribosylformylglycinamidine cyclo-ligase: purM (V1501_02055).
(6) Aminoimidazole ribotide <=> 5-Carboxyamino-1-(5-phospho-D-ribosyl)imidazole. ATP + Aminoimidazole ribotide + HCO3- <=> ADP + Orthophosphate + 5-Carboxyamino-1-(5-phospho-D-ribosyl)imidazole (R07404, EC 6.3.4.18). Catalysed by 5-(carboxyamino)imidazole ribonucleotide synthase: purK (V1501_02020).
(7) 5-Carboxyamino-1-(5-phospho-D-ribosyl)imidazole <=> 1-(5-Phospho-D-ribosyl)-5-amino-4-imidazolecarboxylate. Reaction R07405.
(8) 1-(5-Phospho-D-ribosyl)-5-amino-4-imidazolecarboxylate <=> 1-(5'-Phosphoribosyl)-5-amino-4-(N-succinocarboxamide)-imidazole. ATP + 1-(5-Phospho-D-ribosyl)-5-amino-4-imidazolecarboxylate + L-Aspartate <=> ADP + Orthophosphate + 1-(5'-Phosphoribosyl)-5-amino-4-(N-succinocarboxamide)-imidazole (R04591, EC 6.3.2.6). Catalysed by phosphoribosylaminoimidazole-succinocarboxamide synthase: purC (V1501_02030).
(9) 1-(5'-Phosphoribosyl)-5-amino-4-(N-succinocarboxamide)-imidazole <=> 1-(5'-Phosphoribosyl)-5-amino-4-imidazolecarboxamide. 1-(5'-Phosphoribosyl)-5-amino-4-(N-succinocarboxamide)-imidazole <=> Fumarate + 1-(5'-Phosphoribosyl)-5-amino-4-imidazolecarboxamide (R04559, EC 4.3.2.2). Catalysed by adenylosuccinate lyase: purB (V1501_02025).
(10) 1-(5'-Phosphoribosyl)-5-amino-4-imidazolecarboxamide <=> 1-(5'-Phosphoribosyl)-5-formamido-4-imidazolecarboxamide. 10-Formyltetrahydrofolate + 1-(5'-Phosphoribosyl)-5-amino-4-imidazolecarboxamide <=> Tetrahydrofolate + 1-(5'-Phosphoribosyl)-5-formamido-4-imidazolecarboxamide (R04560, EC 2.1.2.3). Catalysed by phosphoribosylaminoimidazolecarboxamide formyltransferase / IMP cyclohydrolase: purH (V1501_02065).
(11) 1-(5'-Phosphoribosyl)-5-formamido-4-imidazolecarboxamide <=> IMP. IMP + H2O <=> 1-(5'-Phosphoribosyl)-5-formamido-4-imidazolecarboxamide (R01127, EC 3.5.4.10). Catalysed by phosphoribosylaminoimidazolecarboxamide formyltransferase / IMP cyclohydrolase: purH.

## Valine/isoleucine biosynthesis, pyruvate => valine / 2-oxobutanoate => isoleucine (module M00019, complete in this genome)
(1) Pyruvate <=> (S)-2-Acetolactate. (S)-2-Acetolactate + CO2 <=> 2 Pyruvate (R00226, EC 2.2.1.6). Catalysed by acetolactate synthase I/III small subunit: ilvN (V1501_15905).
(2) (S)-2-Acetolactate <=> 3-Hydroxy-3-methyl-2-oxobutanoic acid (R05071, EC 1.1.1.86). Catalysed by ketol-acid reductoisomerase: ilvC (V1501_15900).
(3) 3-Hydroxy-3-methyl-2-oxobutanoic acid => (R)-2,3-Dihydroxy-3-methylbutanoate. (R)-2,3-Dihydroxy-3-methylbutanoate + NADP+ <=> 3-Hydroxy-3-methyl-2-oxobutanoic acid + NADPH + H+ (R04440, EC 1.1.1.86). Catalysed by ketol-acid reductoisomerase: ilvC.
  Alternative to steps 2-3: (S)-2-Acetolactate => (R)-2,3-Dihydroxy-3-methylbutanoate. (R)-2,3-Dihydroxy-3-methylbutanoate + NADP+ <=> (S)-2-Acetolactate + NADPH + H+ (R04439, EC 1.1.1.86). Catalysed by ketol-acid reductoisomerase: ilvC.
(4) (R)-2,3-Dihydroxy-3-methylbutanoate <=> 3-Methyl-2-oxobutanoic acid. (R)-2,3-Dihydroxy-3-methylbutanoate <=> 3-Methyl-2-oxobutanoic acid + H2O (R04441, EC 4.2.1.9). Catalysed by dihydroxy-acid dehydratase: ilvD (V1501_13305).
(5) 3-Methyl-2-oxobutanoic acid <=> L-Valine. Reaction R01214.
(6) New starting compound: 2-Oxobutanoate <=> (S)-2-Aceto-2-hydroxybutanoate. Pyruvate + 2-Oxobutanoate <=> (S)-2-Aceto-2-hydroxybutanoate + CO2 (R08648, EC 2.2.1.6). Catalysed by acetolactate synthase I/III small subunit: ilvN.
(7) (S)-2-Aceto-2-hydroxybutanoate <=> (R)-3-Hydroxy-3-methyl-2-oxopentanoate (R05069, EC 1.1.1.86). Catalysed by ketol-acid reductoisomerase: ilvC.
(8) (R)-3-Hydroxy-3-methyl-2-oxopentanoate => (R)-2,3-Dihydroxy-3-methylpentanoate. (R)-2,3-Dihydroxy-3-methylpentanoate + NADP+ <=> (R)-3-Hydroxy-3-methyl-2-oxopentanoate + NADPH + H+ (R05068, EC 1.1.1.86). Catalysed by ketol-acid reductoisomerase: ilvC.
(9) (R)-2,3-Dihydroxy-3-methylpentanoate <=> (S)-3-Methyl-2-oxopentanoic acid. (R)-2,3-Dihydroxy-3-methylpentanoate <=> (S)-3-Methyl-2-oxopentanoic acid + H2O (R05070, EC 4.2.1.9). Catalysed by dihydroxy-acid dehydratase: ilvD.
(10) (S)-3-Methyl-2-oxopentanoic acid <=> L-Isoleucine. Reaction R02199.

## Methionine salvage pathway (module M00034, complete in this genome)
(1) L-Methionine <=> S-Adenosyl-L-methionine. Orthophosphate + Diphosphate + S-Adenosyl-L-methionine <=> ATP + L-Methionine + H2O (R00177, EC 2.5.1.6). Catalysed by S-adenosylmethionine synthetase: metK (V1501_16920).
(2) S-Adenosyl-L-methionine <=> S-Adenosylmethioninamine. S-Adenosyl-L-methionine + H+ <=> S-Adenosylmethioninamine + CO2 (R00178, EC 4.1.1.50). Catalysed by S-adenosylmethionine decarboxylase: speD (V1501_11170), speD (V1501_16260).
(3) S-Adenosylmethioninamine <=> 5'-Methylthioadenosine. S-Adenosylmethioninamine + Putrescine <=> 5'-Methylthioadenosine + Spermidine (R01920, EC 2.5.1.16). Catalysed by spermidine synthase: speE (V1501_20585).
(4) 5'-Methylthioadenosine <=> 5-Methylthio-D-ribose. 5'-Methylthioadenosine + H2O <=> Adenine + 5-Methylthio-D-ribose (R01401, EC 3.2.2.9). Catalysed by adenosylhomocysteine nucleosidase: mtnN (V1501_15245).
(5) 5-Methylthio-D-ribose <=> S-Methyl-5-thio-D-ribose 1-phosphate. ATP + 5-Methylthio-D-ribose <=> ADP + S-Methyl-5-thio-D-ribose 1-phosphate (R04143, EC 2.7.1.100). Catalysed by 5-methylthioribose kinase: mtnK (V1501_06185).
(6) S-Methyl-5-thio-D-ribose 1-phosphate <=> S-Methyl-5-thio-D-ribulose 1-phosphate (R04420, EC 5.3.1.23). Catalysed by methylthioribose-1-phosphate isomerase: mtnA (V1501_06180).
(7) S-Methyl-5-thio-D-ribulose 1-phosphate <=> 2,3-Diketo-5-methylthiopentyl-1-phosphate. Reaction R07392.
(8) 2,3-Diketo-5-methylthiopentyl-1-phosphate <=> 2-Hydroxy-3-keto-5-methylthiopentenyl-1-phosphate (R07393, EC 5.3.2.5). Catalysed by 2,3-diketo-5-methylthiopentyl-1-phosphate enolase: mtnW (V1501_06200).
(9) 2-Hydroxy-3-keto-5-methylthiopentenyl-1-phosphate <=> 1,2-Dihydroxy-5-(methylthio)pent-1-en-3-one. Reaction R07394.
(10) 1,2-Dihydroxy-5-(methylthio)pent-1-en-3-one <=> 4-Methylthio-2-oxobutanoic acid. 1,2-Dihydroxy-5-(methylthio)pent-1-en-3-one + Oxygen <=> 4-Methylthio-2-oxobutanoic acid + Formate (R07364, EC 1.13.11.54). Catalysed by 1,2-dihydroxy-3-keto-5-methylthiopentene dioxygenase: V1501_06215.
(11) 4-Methylthio-2-oxobutanoic acid => L-Methionine. L-Glutamine + 4-Methylthio-2-oxobutanoic acid <=> 2-Oxoglutaramate + L-Methionine (R12507, EC 2.6.1.117). Catalysed by L-glutamine---4-(methylsulfanyl)-2-oxobutanoate aminotransferase: V1501_06195.

## Lysine biosynthesis, acetyl-DAP pathway, aspartate => lysine (module M00525, complete in this genome)
(1) L-Aspartate <=> 4-Phospho-L-aspartate. ATP + L-Aspartate <=> ADP + 4-Phospho-L-aspartate (R00480, EC 2.7.2.4). Catalysed by aspartate kinase: dapG (V1501_07655).
(2) 4-Phospho-L-aspartate <=> L-Aspartate 4-semialdehyde. L-Aspartate 4-semialdehyde + Orthophosphate + NADP+ <=> 4-Phospho-L-aspartate + NADPH + H+ (R02291, EC 1.2.1.11). Catalysed by aspartate-semialdehyde dehydrogenase: asd (V1501_07650).
(3) L-Aspartate 4-semialdehyde <=> (2S,4S)-4-Hydroxy-2,3,4,5-tetrahydrodipicolinate. L-Aspartate 4-semialdehyde + Pyruvate <=> (2S,4S)-4-Hydroxy-2,3,4,5-tetrahydrodipicolinate + H2O (R10147, EC 4.3.3.7). Catalysed by 4-hydroxy-tetrahydrodipicolinate synthase: dapA (V1501_07660).
(4) (2S,4S)-4-Hydroxy-2,3,4,5-tetrahydrodipicolinate <=> 2,3,4,5-Tetrahydrodipicolinate. 2,3,4,5-Tetrahydrodipicolinate + NAD+ + H2O <=> (2S,4S)-4-Hydroxy-2,3,4,5-tetrahydrodipicolinate + NADH + H+ (R04198, EC 1.17.1.8). Catalysed by 4-hydroxy-tetrahydrodipicolinate reductase: dapB (V1501_13650). Alternatively: 2,3,4,5-Tetrahydrodipicolinate + NADP+ + H2O <=> (2S,4S)-4-Hydroxy-2,3,4,5-tetrahydrodipicolinate + NADPH + H+ (R04199, EC 1.17.1.8). Catalysed by 4-hydroxy-tetrahydrodipicolinate reductase: dapB.
(5) 2,3,4,5-Tetrahydrodipicolinate <=> N-Acetyl-L-2-amino-6-oxopimelate. 2,3,4,5-Tetrahydrodipicolinate + Acetyl-CoA + H2O <=> N-Acetyl-L-2-amino-6-oxopimelate + CoA (R04364, EC 2.3.1.89). Catalysed by tetrahydrodipicolinate N-acetyltransferase: dapD (V1501_06485).
(6) N-Acetyl-L-2-amino-6-oxopimelate <=> N6-Acetyl-LL-2,6-diaminoheptanedioate. Reaction R04467.
(7) N6-Acetyl-LL-2,6-diaminoheptanedioate <=> LL-2,6-Diaminoheptanedioate. Reaction R02733.
(8) LL-2,6-Diaminoheptanedioate <=> meso-2,6-Diaminoheptanedioate (R02735, EC 5.1.1.7). Catalysed by diaminopimelate epimerase: dapF (V1501_13050).
(9) meso-2,6-Diaminoheptanedioate <=> L-Lysine. meso-2,6-Diaminoheptanedioate <=> L-Lysine + CO2 (R00451, EC 4.1.1.20). Catalysed by diaminopimelate decarboxylase: lysA (V1501_14060).

## Histidine biosynthesis, PRPP => histidine (module M00026, complete in this genome)
(1) 5-Phospho-alpha-D-ribose 1-diphosphate <=> 1-(5-Phospho-D-ribosyl)-ATP. 1-(5-Phospho-D-ribosyl)-ATP + Diphosphate <=> ATP + 5-Phospho-alpha-D-ribose 1-diphosphate (R01071, EC 2.4.2.17). Catalysed by ATP phosphoribosyltransferase: hisG (V1501_18425).
(2) 1-(5-Phospho-D-ribosyl)-ATP <=> Phosphoribosyl-AMP. 1-(5-Phospho-D-ribosyl)-ATP + H2O <=> Phosphoribosyl-AMP + Diphosphate (R04035, EC 3.6.1.31). Catalysed by phosphoribosyl-AMP cyclohydrolase / phosphoribosyl-ATP pyrophosphohydrolase: hisIE (V1501_18395).
(3) Phosphoribosyl-AMP <=> 5-(5-Phospho-D-ribosylaminoformimino)-1-(5-phosphoribosyl)-imidazole-4-carboxamide. Phosphoribosyl-AMP + H2O <=> 5-(5-Phospho-D-ribosylaminoformimino)-1-(5-phosphoribosyl)-imidazole-4-carboxamide (R04037, EC 3.5.4.19). Catalysed by phosphoribosyl-AMP cyclohydrolase / phosphoribosyl-ATP pyrophosphohydrolase: hisIE.
(4) 5-(5-Phospho-D-ribosylaminoformimino)-1-(5-phosphoribosyl)-imidazole-4-carboxamide <=> N-(5'-Phospho-D-1'-ribulosylformimino)-5-amino-1-(5''-phospho-D-ribosyl)-4-imidazolecarboxamide. Reaction R04640.
(5) N-(5'-Phospho-D-1'-ribulosylformimino)-5-amino-1-(5''-phospho-D-ribosyl)-4-imidazolecarboxamide <=> D-erythro-1-(Imidazol-4-yl)glycerol 3-phosphate. N-(5'-Phospho-D-1'-ribulosylformimino)-5-amino-1-(5''-phospho-D-ribosyl)-4-imidazolecarboxamide + L-Glutamine <=> D-erythro-1-(Imidazol-4-yl)glycerol 3-phosphate + 1-(5'-Phosphoribosyl)-5-amino-4-imidazolecarboxamide + L-Glutamate (R04558, EC 4.3.2.10). Catalysed by imidazole glycerol-phosphate synthase subunit HisF: hisF (V1501_18400); imidazole glycerol-phosphate synthase subunit HisH: hisH (V1501_18410).
(6) D-erythro-1-(Imidazol-4-yl)glycerol 3-phosphate <=> 3-(Imidazol-4-yl)-2-oxopropyl phosphate. Reaction R03457.
(7) 3-(Imidazol-4-yl)-2-oxopropyl phosphate <=> L-Histidinol phosphate. L-Histidinol phosphate + 2-Oxoglutarate <=> 3-(Imidazol-4-yl)-2-oxopropyl phosphate + L-Glutamate (R03243, EC 2.6.1.9). Catalysed by histidinol-phosphate aminotransferase: hisC (V1501_13725).
(8) L-Histidinol phosphate <=> L-Histidinol. Reaction R03013.
(9) L-Histidinol <=> L-Histidinal. L-Histidinol + NAD+ <=> L-Histidinal + NADH + H+ (R03012, EC 1.1.1.23). Catalysed by histidinol dehydrogenase: hisD (V1501_18420).
(10) L-Histidinal <=> L-Histidine. L-Histidinal + H2O + NAD+ <=> L-Histidine + NADH + H+ (R01163, EC 1.1.1.23). Catalysed by histidinol dehydrogenase: hisD.

## Citrate cycle, first carbon oxidation, oxaloacetate => 2-oxoglutarate (module M00010, complete in this genome)
(1) Oxaloacetate + Acetyl-CoA <=> Citrate. Citrate + CoA <=> Acetyl-CoA + H2O + Oxaloacetate (R00351, EC 2.3.3.5). Catalysed by 2-methylcitrate synthase: citZ (V1501_16310).
(2) Citrate <=> Isocitrate. Citrate <=> cis-Aconitate + H2O (R01325, EC 4.2.1.3). Catalysed by aconitate hydratase A / 2-methylisocitrate dehydratase: acnA (V1501_10405). Then: Isocitrate <=> cis-Aconitate + H2O (R01900, EC 4.2.1.3). Catalysed by aconitate hydratase A / 2-methylisocitrate dehydratase: acnA. Alternatively: Citrate <=> Isocitrate (R01324, EC 4.2.1.3). Catalysed by aconitate hydratase A / 2-methylisocitrate dehydratase: acnA.
(3) Isocitrate <=> 2-Oxoglutarate. Isocitrate + NADP+ <=> Oxalosuccinate + NADPH + H+ (R01899, EC 1.1.1.42). Catalysed by isocitrate dehydrogenase: icd (V1501_16305). Then: Oxalosuccinate <=> 2-Oxoglutarate + CO2 (R00268, EC 1.1.1.42). Catalysed by isocitrate dehydrogenase: icd. Alternatively: Isocitrate + NADP+ <=> 2-Oxoglutarate + CO2 + NADPH + H+ (R00267, EC 1.1.1.42). Catalysed by isocitrate dehydrogenase: icd.

## C5 isoprenoid biosynthesis, non-mevalonate pathway (module M00096, complete in this genome)
(1) D-Glyceraldehyde 3-phosphate + Pyruvate <=> 1-Deoxy-D-xylulose 5-phosphate. Pyruvate + D-Glyceraldehyde 3-phosphate <=> 1-Deoxy-D-xylulose 5-phosphate + CO2 (R05636, EC 2.2.1.7). Catalysed by 1-deoxy-D-xylulose-5-phosphate synthase: dxs (V1501_14480).
(2) 1-Deoxy-D-xylulose 5-phosphate <=> 2-C-Methyl-D-erythritol 4-phosphate. 2-C-Methyl-D-erythritol 4-phosphate + NADP+ <=> 1-Deoxy-D-xylulose 5-phosphate + NADPH + H+ (R05688, EC 1.1.1.267). Catalysed by 1-deoxy-D-xylulose-5-phosphate reductoisomerase: dxr (V1501_07550).
(3) 2-C-Methyl-D-erythritol 4-phosphate <=> 4-(Cytidine 5'-diphospho)-2-C-methyl-D-erythritol. Reaction R05633.
(4) 4-(Cytidine 5'-diphospho)-2-C-methyl-D-erythritol <=> 2-Phospho-4-(cytidine 5'-diphospho)-2-C-methyl-D-erythritol. 4-(Cytidine 5'-diphospho)-2-C-methyl-D-erythritol + ATP <=> 2-Phospho-4-(cytidine 5'-diphospho)-2-C-methyl-D-erythritol + ADP (R05634, EC 2.7.1.148). Catalysed by 4-diphosphocytidyl-2-C-methyl-D-erythritol kinase: ispE (V1501_00265).
(5) 2-Phospho-4-(cytidine 5'-diphospho)-2-C-methyl-D-erythritol <=> 2-C-Methyl-D-erythritol 2,4-cyclodiphosphate. 2-Phospho-4-(cytidine 5'-diphospho)-2-C-methyl-D-erythritol <=> 2-C-Methyl-D-erythritol 2,4-cyclodiphosphate + CMP (R05637, EC 4.6.1.12). Catalysed by 2-C-methyl-D-erythritol 2,4-cyclodiphosphate synthase: ispF (V1501_00550).
(6) 2-C-Methyl-D-erythritol 2,4-cyclodiphosphate <=> 1-Hydroxy-2-methyl-2-butenyl 4-diphosphate. 2-C-Methyl-D-erythritol 2,4-cyclodiphosphate + 2 Reduced ferredoxin <=> 1-Hydroxy-2-methyl-2-butenyl 4-diphosphate + H2O + 2 Oxidized ferredoxin (R08689, EC 1.17.7.1). Catalysed by (E)-4-hydroxy-3-methylbut-2-enyl-diphosphate synthase: ispG (V1501_14845). Alternatively: 1-Hydroxy-2-methyl-2-butenyl 4-diphosphate + H2O + Oxidized flavodoxin <=> 2-C-Methyl-D-erythritol 2,4-cyclodiphosphate + Reduced flavodoxin (R10859, EC 1.17.7.3). Catalysed by (E)-4-hydroxy-3-methylbut-2-enyl-diphosphate synthase: ispG.
(7) 1-Hydroxy-2-methyl-2-butenyl 4-diphosphate <=> Isopentenyl diphosphate. Reaction R05884.
(8) Isopentenyl diphosphate <=> Dimethylallyl diphosphate (R01123, EC 5.3.3.2). Catalysed by isopentenyl-diphosphate Delta-isomerase: fni (V1501_01050).

## PreQ1 biosynthesis, GTP => 7-Aminomethyl-7-deazaguanine (module M00988, complete in this genome)
(1) GTP <=> Formamidopyrimidine nucleoside triphosphate. GTP + H2O <=> Formamidopyrimidine nucleoside triphosphate (R00428, EC 3.5.4.16). Catalysed by GTP cyclohydrolase IA: folE (V1501_13775).
(2) Formamidopyrimidine nucleoside triphosphate <=> 2,5-Diaminopyrimidine nucleoside triphosphate. Formamidopyrimidine nucleoside triphosphate + H2O <=> 2,5-Diaminopyrimidine nucleoside triphosphate + Formate (R05046, EC 3.5.4.16). Catalysed by GTP cyclohydrolase IA: folE.
(3) 2,5-Diaminopyrimidine nucleoside triphosphate <=> 2,5-Diamino-6-(5'-triphosphoryl-3',4'-trihydroxy-2'-oxopentyl)-amino-4-oxopyrimidine (R05048, EC 3.5.4.16). Catalysed by GTP cyclohydrolase IA: folE.
(4) 2,5-Diamino-6-(5'-triphosphoryl-3',4'-trihydroxy-2'-oxopentyl)-amino-4-oxopyrimidine <=> 7,8-Dihydroneopterin 3'-triphosphate. 7,8-Dihydroneopterin 3'-triphosphate + H2O <=> 2,5-Diamino-6-(5'-triphosphoryl-3',4'-trihydroxy-2'-oxopentyl)-amino-4-oxopyrimidine (R04639, EC 3.5.4.16). Catalysed by GTP cyclohydrolase IA: folE.
